Hyphomicrobium-nitrativorans (paromita98/RECONSTRUCTION-OF-GENOME-SCALE-METABOLIC-MODEL): chorismate biosynthesis from 3-dehydroquinate
Organism: Hyphomicrobium nitrativorans
6 reactions and 3 genes.

reaction | equation | compartment | EC | gene rule | PMID
rxn01739_c0: ATP:shikimate 3-phosphotransferase | ATP + Shikimate => H+ + ADP + 3-phosphoshikimate | cytosol | 2.7.1.71 | - | -
rxn02476_c0: Phosphoenolpyruvate:3-phosphoshikimate 5-O-(1-carboxyvinyl)-transferase | Phosphoenolpyruvate + 3-phosphoshikimate <=> Phosphate + 5-O--1-Carboxyvinyl-3-phosphoshikimate | cytosol | 2.5.1.19 | NC_022997_1_3612333_3611020 | -
rxn01255_c0: 5-O-(1-Carboxyvinyl)-3-phosphoshikimate phosphate-lyase (chorismate-forming) | 5-O--1-Carboxyvinyl-3-phosphoshikimate => Phosphate + Chorismate | cytosol | 4.2.3.5, 4.6.1.4 | NC_022997_1_1716963_1715878 | -
rxn01740_c0: Shikimate:NADP+ 3-oxidoreductase | NADP + Shikimate <=> H+ + NADPH + 3-Dehydroshikimate | cytosol | 1.1.1.25 | NC_022997_1_408391_407546 | -
rxn01741_c0: Shikimate:NADP+ 5-oxidoreductase | NADP + Shikimate <=> H+ + NADPH + 5-Dehydroshikimate | cytosol | 1.1.1.25 | NC_022997_1_408391_407546 | -
rxn02213_c0: 3-Dehydroquinate hydro-lyase | 5-Dehydroquinate => H2O + 3-Dehydroshikimate | cytosol | 4.2.1.10 | - | -